Dermacoccus_nishinomiyaensis (opencobra/cobratoolbox): genome-scale metabolic model of Dermacoccus nishinomiyaensis
File Dermacoccus_nishinomiyaensis.mat in the GitHub repository opencobra/cobratoolbox.
Stefania Magnusdottir, Almut Heinken, Laura Kutt, Dmitry Ravcheev, Eugen Bauer, Ines Thiele

The model has 1337 reactions, 1185 metabolites and 739 genes. Metabolites by compartment: cytosol 1046, extracellular space 139.

Subsystems (reactions, genes):
- Transport, extracellular: 151, 78
- Exchange/demand reaction: 147, 105
- Glycerophospholipid metabolism: 129, 18
- Fatty acid synthesis: 126, 16
- Nucleotide interconversion: 51, 33
- Valine, leucine, and isoleucine metabolism: 38, 36
- Cell wall biosynthesis: 33, 22
- Vitamin B12 metabolism: 29, 19
- Glycolysis/gluconeogenesis: 29, 44
- Lipopolysaccharide biosynthesis: 29, 3
- Arginine and Proline Metabolism: 26, 26
- Folate metabolism: 24, 15
- Citric acid cycle: 22, 17
- Methionine and cysteine metabolism: 22, 20
- Pentose phosphate pathway: 22, 18
- Fatty acid oxidation: 20, 18
- Histidine metabolism: 20, 25
- Glycine, serine, alanine and threonine metabolism: 19, 30
- Peptide metabolism: 18, 8
- Energy metabolism: 18, 35
- Terpenoid backbone biosynthesis: 18, 9
- Pyruvate metabolism: 15, 22
- NAD metabolism: 14, 9
- Vitamin B2 metabolism: 13, 10
- Lysine metabolism: 12, 10
- CoA synthesis: 12, 10
- Pyrimidine catabolism: 12, 7
- Propanoate metabolism: 11, 23
- Purine catabolism: 11, 8
- Tryptophan metabolism: 11, 12
- Purine synthesis: 11, 13
- Starch and sucrose metabolism: 11, 8
- Pyrimidine synthesis: 11, 16
- Phenylalanine metabolism: 11, 12
- Fructose and mannose metabolism: 11, 11
- Vitamin B6 metabolism: 10, 8
- Aminosugar metabolism: 10, 15
- Heme synthesis: 10, 10
- Ubiquinone and other terpenoid-quinone biosynthesis: 10, 6
- Glyoxylate and dicarboxylate metabolism: 10, 14
- Tyrosine metabolism: 9, 16
- Glutamate metabolism: 9, 13
- Thiamine metabolism: 8, 10
- Alanine and aspartate metabolism: 8, 10
- Pentose and glucuronate interconversions: 7, 7
- Urea cycle: 7, 6
- Butanoate metabolism: 6, 10
- Sulfur metabolism: 6, 11
- Unassigned: 6, 9
- beta-Alanine metabolism: 5, 8
- Biotin metabolism: 5, 6
- Galactose metabolism: 5, 5
- Nucleotide salvage pathway: 4, 4
- Cholesterol metabolism: 4, 5
- Inositol phosphate metabolism: 4, 3
- Oxidative phosphorylation: 3, 4
- Nucleotide sugar metabolism: 3, 4
- Ascorbate and aldarate metabolism: 3, 3
- Miscellaneous: 3, 2
- Selenoamino acid metabolism: 3, 3
- ROS detoxification: 3, 4
- Glutathione metabolism: 2, 9
- tRNA Charging: 2, 2
- Tetrahydrobiopterin metabolism: 2, 2
- Squalene and cholesterol synthesis: 2, 2
- Nitrogen metabolism: 2, 3
- Bile acid synthesis: 2, 7
- Aminobenzoate degradation: 1, 1
- Biosynthesis of siderophore group nonribosomal peptides: 1, 1
- Vitamin A metabolism: 1, 6
- Carbon fixation in photosynthetic organisms: 1, 1
- Others: 1, 1
- CoA catabolism: 1, 1
- Reactions with no subsystem: 1, 0

Biomass reaction biomass503: 35.5403 Water + 0.0030965 Nicotinamide adenine dinucleotide phosphate + 0.21909 L-glutamate(1-) + 40.1102 ATP + 0.0030965 2-Demethylmenaquinone 8 + 0.0030965 Nicotinamide adenine dinucleotide + 0.0030965 acyl carrier protein + 0.0030965 Coenzyme A + 0.0030965 Flavin adenine dinucleotide oxidized + 0.0030965 Thiamine diphosphate + 0.50987 Glycine + 0.13541 GTP + 0.0030965 S-Adenosyl-L-methionine + 0.21909 L-glutamine + 0.0030965 Adenosylcobalamin + 0.20083 L-aspartate(1-) + 0.0030965 Putrescine + 0.0030965 10-Formyltetrahydrofolate + 0.0030965 5,6,7,8-Tetrahydrofolate + 0.42793 L-alanine + 0.079264 L-histidine + 0.37539 L-leucine + 0.21107 L-threonine + 0.076146 L-cysteine + 0.2467 L-argininium(1+) + 0.20083 L-asparagine + 0.1278 L-methionine + 0.0030965 calcium(2+) + 0.0030965 potassium + 0.010648 Phosphatidylglycerol (dioctadecanoyl, n-C18:0) + 0.010648 cardiolipin (tetraoctadecanoyl, n-C18:0) + 0.010648 Phosphatidylglycerol (14-methyl-hexadecanoyl, anteiso-C17) + 0.010648 cardiolipin (14-methyl-hexadecanoyl, anteiso-C17) + 0.010648 Phosphatidylglycerol (15-methyl-hexadecanoyl, iso-C17) + 0.010648 cardiolipin (15-methyl-hexadecanoyl, iso-C17) + 0.084104 CTP + 0.0030965 Co2+ + 0.090832 UTP + 0.17946 L-serine + 0.0030965 Ubiquinone-8 + 0.0030965 Menaquinone 8 + 0.0030965 Cu2+ + 0.28544 L-lysinium(1+) + 0.022119 dCTP + 0.0030965 Fe2+ + 0.0030965 Protoheme + 0.0030965 Fe3+ + 0.0030965 Riboflavin + 0.0099165 dTTP + 0.0099165 dATP + 0.0030965 Reduced glutathione + 0.15452 L-phenylalanine + 0.18435 L-proline + 0.12068 L-tyrosine + 0.025011 core oligosaccharide lipid A + 0.2418 L-isoleucine + 0.047202 L-tryptophan + 0.0030965 5-Methyltetrahydrofolate + 0.0030965 magnesium + 0.0030965 Mn2+ + 0.022119 dGTP + 0.0030965 Pyridoxal 5'-phosphate + 0.025011 Undecaprenyl diphosphate + 0.025011 Peptidoglycan polymer (n subunits) + 0.010648 phosphatidylethanolamine (dioctadecanoyl, n-C18:0) + 0.010648 Phosphatidylethanolamine (14-methyl-hexadecanoyl, anteiso-C17) + 0.010648 Phosphatidylethanolamine (15-methyl-hexadecanoyl, iso-C17) + 0.0030965 sulfate + 0.0030965 Siroheme + 0.0030965 Spermidine + 0.35223 L-valine + 0.0030965 Zinc + DNA replication + Protein biosynthesis + 0.0030965 Chloride + RNA transcription => 40 proton + 40 ADP + 39.9969 hydrogenphosphate + 0.48459 Diphosphate + 0.0030965 apoprotein + 0.0030965 Cobinamide + Produced biomass + 0.0030965 5,6-Dimethylbenzimidazole + 0.025011 Peptidoglycan polymer (n-1 subunits)